One subsystem of Path2Models BMID000000141365, a genome-scale metabolic model of Marinomonas posidonica (strain CECT 7376 / NCIMB 14433 / IVIA-Po-181): 19 reactions and 22 genes.
The model assigns no subsystems; reactions are grouped by the KEGG pathway of their KEGG reaction, so a group may be only a fragment of its pathway. Arrows are two-way because the pipeline did not curate directions.

1. D-fructose-1,6-bisphosphate D-glyceraldehyde-3-phosphate-lyase (glycerone-phosphate-forming), EC 4.1.2.13
   D-fructofuranose 1,6-bisphosphate(4-) <=> D-glyceraldehyde 3-phosphate + glycerone phosphate  (intracellular)
   Genes: Mar181_3400 or MetaCyc_GI6N_3509_MONOMER

2. D-glyceraldehyde-3-phosphate aldose-ketose-isomerase, EC 5.3.1.1
   glycerone phosphate <=> D-glyceraldehyde 3-phosphate  (intracellular)
   Genes: Mar181_2848 or MetaCyc_GI6N_2939_MONOMER

3. D-Fructose 1-phosphate D-glyceraldehyde-3-phosphate-lyase, EC 4.1.2.13
   D-glyceraldehyde + glycerone phosphate <=> D-fructofuranose 1-phosphate(2-)  (intracellular)
   Genes: Mar181_3400 or MetaCyc_GI6N_3509_MONOMER

4. D-Fructose-1,6-bisphosphate 1-phosphohydrolase, EC 3.1.3.11
   H2O + D-fructofuranose 1,6-bisphosphate(4-) <=> beta-D-fructofuranose 6-phosphate(2-) + phosphate  (intracellular)
   Genes: Mar181_3237 or MetaCyc_GI6N_3330_MONOMER

5. ATP:D-fructose 6-phosphotransferase, EC 2.7.1.1, 2.7.1.4
   H(+) + ADP + beta-D-fructofuranose 6-phosphate(2-) <=> beta-D-fructofuranose + ATP  (intracellular)
   Genes: Mar181_3430

6. alpha-D-Glucose aldose-ketose-isomerase, EC 5.3.1.5
   alpha-D-glucose <=> beta-D-fructofuranose  (intracellular)
   Genes: Mar181_1841 or Mar181_2019

7. D-Mannitol:NAD+ 2-oxidoreductase, EC 1.1.1.11, 1.1.1.67
   H(+) + NADH(2-) + beta-D-fructofuranose <=> D-mannitol + NAD(+)  (intracellular)
   Genes: Mar181_2753

8. D-mannose-6-phosphate aldose-ketose-isomerase, EC 5.3.1.8
   beta-D-fructofuranose 6-phosphate(2-) <=> D-mannopyranose 6-phosphate(2-)  (intracellular)
   Genes: Mar181_0777 or MetaCyc_GI6N_497_MONOMER

9. D-mannose 6-phosphate 1,6-phosphomutase, EC 5.4.2.8
   alpha-D-mannose 1-phosphate(2-) <=> D-mannopyranose 6-phosphate(2-)  (intracellular)
   Genes: Mar181_0494 or MetaCyc_GI6N_498_MONOMER

10. ATP:D-fructose-6-phosphate 1-phosphotransferase, EC 2.7.1.11
   H(+) + D-fructofuranose 1,6-bisphosphate(4-) + ADP <=> ATP + beta-D-fructofuranose 6-phosphate(2-)  (intracellular)
   Genes: Mar181_3237

11. diphosphate:D-fructose-6-phosphate 1-phosphotransferase, EC 2.7.1.90
   H(+) + D-fructofuranose 1,6-bisphosphate(4-) + phosphate <=> diphosphate(3-) + beta-D-fructofuranose 6-phosphate(2-)  (intracellular)
   Genes: Mar181_3237

12. GTP:alpha-D-mannose-1-phosphate guanylyltransferase, EC 2.7.7.13
   H(+) + GTP + alpha-D-mannose 1-phosphate(2-) <=> diphosphate(3-) + GDP-alpha-D-mannose  (intracellular)
   Genes: Mar181_0493 or MetaCyc_GI6N_497_MONOMER

13. GDP-mannose 4,6-hydro-lyase (GDP-4-dehydro-6-deoxy-D-mannose-forming), EC 4.2.1.47
   H2O + GDP-4-dehydro-6-deoxy-alpha-D-mannose(2-) <=> GDP-alpha-D-mannose  (intracellular)
   Genes: Mar181_0472 or MetaCyc_GI6N_476_MONOMER

14. GDP:D-mannose-1-phosphate guanylyltransferase, EC 2.7.7.22
   H(+) + GDP-alpha-D-mannose + phosphate <=> H(+) + GDP(2-) + alpha-D-mannose 1-phosphate(2-)  (intracellular)
   Genes: Mar181_0493

15. GDP-mannose:3-phosphoglycerate 3-a-D-mannosyltransferase, EC 2.4.1.217
   H(+) + 2-(alpha-D-mannosyl)-3-phosphonatoglycerate(3-) + GDP(2-) <=> H(+) + 3-phospho-D-glycerate + GDP-alpha-D-mannose  (intracellular)

16. GDP-L-fucose:NADP+ 4-oxidoreductase (3,5-epimerizing), EC 1.1.1.271
   H(+) + GDP-4-dehydro-6-deoxy-alpha-D-mannose(2-) + NADPH <=> GDP-beta-L-fucose(2-) + NADP(+)  (intracellular)
   Genes: Mar181_0473 or MetaCyc_GI6N_477_MONOMER

17. alpha-D-mannosyl-3-phosphoglycerate phosphohydrolase, EC 3.1.3.70
   2-(alpha-D-mannosyl)-D-glycerate + phosphate <=> 2-(alpha-D-mannosyl)-3-phosphonatoglycerate(3-) + H2O  (intracellular)
   Genes: Mar181_2053 or MetaCyc_GI6N_2129_MONOMER

18. L-Rhamnonate hydro-lyase, EC 4.2.1.90
   H2O + 2-dehydro-3-deoxy-L-rhamnonate <=> L-rhamnonate  (intracellular)
   Genes: MetaCyc_GI6N_2998_MONOMER

19. R02438
   L-rhamnofuranose <=> L-rhamnopyranose  (intracellular)

Subsystem: Fructose and mannose metabolism